SRR9219969.asm1 (Gibbons-Lab/2021_microbiome_course_data): Cell Envelope Biosynthesis
Organism: an organism or community that the file does not name
53 reactions and 39 genes.
The model file names no subsystems; reactions are grouped by the subsystem or pathway that their identifiers have in BiGG, VMH, KEGG or MetaCyc, so a group may be only a fragment of its pathway.

1. 3-hydroxyacyl-[acyl-carrier-protein] dehydratase (n-C8:0), EC 2.3.1.-, 2.3.1.85, 2.3.1.86, 4.2.1.58, 4.2.1.59, 4.2.1.61
   (R)-3-Hydroxyoctanoyl-[acyl-carrier protein] → H2O + Trans-Oct-2-enoyl-[acyl-carrier protein]  (cytosol)
   Genes: k141_115_40 or k141_27_81
   KEGG R04537; MetaNetX MNXR94888

2. Enoyl-[acyl-carrier-protein] reductase (NADH) (n-C8:0), EC 2.3.1.-
   H+ + NADH + Trans-Oct-2-enoyl-[acyl-carrier protein] → NAD+ + Octanoyl-ACP (n-C8:0ACP)  (cytosol)
   Genes: k141_117_53
   MetaNetX MNXR97867

3. Fatty-acyl-ACP hydrolase, EC 3.1.2.21
   H2O + Octanoyl-ACP (n-C8:0ACP) → Acyl carrier protein + H+ + Octanoate (n-C8:0)  (cytosol)
   Genes: k141_135_13
   MetaNetX MNXR99125

4. Acyl-[acyl-carrier-protein] synthetase  (n-C14:1), EC 6.2.1.20
   Acyl carrier protein + ATP + Tetradecenoate (n-C14:1) → AMP + Diphosphate + Cis-tetradec-7-enoyl-[acyl-carrier protein] (n-C14:1)  (cytosol)
   Genes: k141_47_176 or (k141_17_59 and k141_47_176)
   MetaNetX MNXR95141

5. Fatty-acyl-ACP hydrolase, EC 3.1.2.14
   H2O + Cis-tetradec-7-enoyl-[acyl-carrier protein] (n-C14:1) → Acyl carrier protein + H+ + Tetradecenoate (n-C14:1)  (cytosol)
   Genes: k141_135_13
   MetaNetX MNXR99093

6. Acyl-[acyl-carrier-protein] synthetase  (n-C16:1)
   Acyl carrier protein + ATP + Hexadecenoate (n-C16:1) → AMP + Cis-hexadec-9-enoyl-[acyl-carrier protein] (n-C16:1) + Diphosphate  (cytosol)
   Genes: k141_47_176 or (k141_17_59 and k141_47_176)
   MetaNetX MNXR95143

7. Fatty-acyl-ACP hydrolase, EC 3.1.2.14
   H2O + Cis-hexadec-9-enoyl-[acyl-carrier protein] (n-C16:1) → Acyl carrier protein + H+ + Hexadecenoate (n-C16:1)  (cytosol)
   Genes: k141_135_13
   MetaNetX MNXR99103

8. Acyl-[acyl-carrier-protein] synthetase  (n-C12:0), EC 6.2.1.
   Acyl carrier protein + ATP + Dodecanoate (n-C12:0) → AMP + Dodecanoyl-ACP (n-C12:0ACP) + Diphosphate  (cytosol)
   Genes: k141_47_176 or (k141_17_59 and k141_47_176)
   MetaNetX MNXR95146

9. Fatty-acyl-ACP hydrolase, EC 3.1.2.21
   Dodecanoyl-ACP (n-C12:0ACP) + H2O → Acyl carrier protein + Dodecanoate (n-C12:0) + H+  (cytosol)
   Genes: k141_135_13
   MetaNetX MNXR99087

10. Acyl-[acyl-carrier-protein] synthetase  (n-C8:0), EC 6.2.1.
   Acyl carrier protein + ATP + Octanoate (n-C8:0) → AMP + Octanoyl-ACP (n-C8:0ACP) + Diphosphate  (cytosol)
   Genes: k141_47_176 or (k141_17_59 and k141_47_176)
   MetaNetX MNXR95148

11. Enoyl-[acyl-carrier-protein] reductase (NADPH) (n-C8:0), EC 2.3.1.86
   H+ + NADPH + Trans-Oct-2-enoyl-[acyl-carrier protein] → NADP+ + Octanoyl-ACP (n-C8:0ACP)  (cytosol)
   Genes: k141_117_53
   MetaNetX MNXR97868

12. D-alanine-D-alanine ligase (reversible), EC 6.3.2.4
   2 D-Alanine + ATP ⇌ ADP + D-Alanyl-D-alanine + H+ + Phosphate  (cytosol)
   Genes: k141_125_12 or k141_48_47
   Rhea 11224, 11225; KEGG R01150; MetaNetX MNXR95678

13. UDP-N-acetylmuramoyl-L-alanyl-D-glutamyl-meso-2,6-diaminopimeloyl-D-alanyl-D-alanine synthetase, EC 6.3.2.10
   D-Alanyl-D-alanine + ATP + UDP-N-acetylmuramoyl-L-alanyl-D-gamma-glutamyl-meso-2,6-diaminopimelate → ADP + H+ + Phosphate + UDP-N-acetylmuramoyl-L-alanyl-D-glutamyl-meso-2,6-diaminopimeloyl-D-alanyl-D-alanine  (cytosol)
   Genes: k141_48_53
   MetaNetX MNXR105094

14. Phospho-N-acetylmuramoyl-pentapeptide-transferase (meso-2,6-diaminopimelate), EC 2.7.8.13
   Undecaprenyl phosphate + UDP-N-acetylmuramoyl-L-alanyl-D-glutamyl-meso-2,6-diaminopimeloyl-D-alanyl-D-alanine → Undecaprenyl-diphospho-N-acetylmuramoyl-L-alanyl-D-glutamyl-meso-2,6-diaminopimeloyl-D-alanyl-D-alanine + UMP  (cytosol)
   Genes: k141_48_52
   MetaNetX MNXR102373

15. UDP-N-acetylglucosamine-N-acetylmuramyl-(pentapeptide)pyrophosphoryl-undecaprenol N-acetylglucosamine transferase, EC 2.4.1.227
   UDP-N-acetyl-D-glucosamine + Undecaprenyl-diphospho-N-acetylmuramoyl-L-alanyl-D-glutamyl-meso-2,6-diaminopimeloyl-D-alanyl-D-alanine → H+ + Undecaprenyl-diphospho-N-acetylmuramoyl-(N-acetylglucosamine)-L-ala-D-glu-meso-2,6-diaminopimeloyl-D-ala-D-ala + UDP  (cytosol)
   Genes: k141_48_49
   Rhea 31227, 31228; KEGG R05032, R06174; MetaNetX MNXR139325

16. Ethanolamine ammonia-lyase, EC 4.3.1.7
   Ethanolamine → Acetaldehyde + Ammonium  (cytosol)
   Genes: k141_106_167 or (k141_106_166 and k141_106_167)
   Rhea 15313, 15314; KEGG R00749; MetaNetX MNXR97968

17. Fatty-acid-CoA ligase (decanoate transport via vectoral Co-A coupling)
   ATP [cytosol] + CoA [cytosol] + Decanoate (n-C10:0) [periplasm] + H+ [periplasm] → AMP [cytosol] + Decanoyl-CoA (n-C10:0CoA) [cytosol] + H+ [cytosol] + Diphosphate [cytosol]
   Genes: k141_106_11 or k141_167_96 or k141_95_14
   MetaNetX MNXR99142

18. Fatty-acid-CoA thioesterase (decanoate), EC 3.1.2.2
   Decanoyl-CoA (n-C10:0CoA) + H2O → CoA + Decanoate (n-C10:0) + H+  (cytosol)
   Genes: k141_135_65
   MetaNetX MNXR99127

19. Fatty-acid-CoA ligase (dodecanoate transport via vectoral Co-A coupling)
   ATP [cytosol] + CoA [cytosol] + Dodecanoate (n-C12:0) [periplasm] + H+ [periplasm] → AMP [cytosol] + Dodecanoyl-CoA (n-C12:0CoA) [cytosol] + H+ [cytosol] + Diphosphate [cytosol]
   Genes: k141_106_11 or k141_167_96 or k141_95_14
   MetaNetX MNXR99144

20. Fatty-acid-CoA thioesterase (dodecanoate), EC 3.1.2.2
   Dodecanoyl-CoA (n-C12:0CoA) + H2O → CoA + Dodecanoate (n-C12:0) + H+  (cytosol)
   Genes: k141_135_65
   MetaNetX MNXR99128

21. Fatty-acid-CoA ligase (tetradecanoate transport via vectoral Co-A coupling)
   ATP [cytosol] + CoA [cytosol] + H+ [periplasm] + Tetradecanoate (n-C14:0) [periplasm] → AMP [cytosol] + H+ [cytosol] + Diphosphate [cytosol] + Tetradecanoyl-CoA (n-C14:0CoA) [cytosol]
   Genes: k141_106_11 or k141_167_96 or k141_95_14
   MetaNetX MNXR99147

22. Fatty-acid-CoA thioesterase (tetradecanoate), EC 3.1.2.2
   H2O + Tetradecanoyl-CoA (n-C14:0CoA) → CoA + H+ + Tetradecanoate (n-C14:0)  (cytosol)
   Genes: k141_135_65
   MetaNetX MNXR99129

23. Fatty-acid-CoA ligase (tetradecenoate transport via vectoral Co-A coupling)
   ATP [cytosol] + CoA [cytosol] + H+ [periplasm] + Tetradecenoate (n-C14:1) [periplasm] → AMP [cytosol] + H+ [cytosol] + Diphosphate [cytosol] + Tetradecenoyl-CoA (n-C14:1CoA) [cytosol]
   Genes: k141_106_11 or k141_167_96 or k141_95_14
   MetaNetX MNXR99149

24. Fatty-acid-CoA thioesterase (tetradecenoate)
   H2O + Tetradecenoyl-CoA (n-C14:1CoA) → CoA + H+ + Tetradecenoate (n-C14:1)  (cytosol)
   Genes: k141_135_65
   MetaNetX MNXR99130

25. Fatty-acid-CoA ligase (hexadecanoate transport via vectoral Co-A coupling)
   ATP [cytosol] + CoA [cytosol] + H+ [periplasm] + Hexadecanoate (n-C16:0) [periplasm] → AMP [cytosol] + H+ [cytosol] + Palmitoyl-CoA (n-C16:0CoA) [cytosol] + Diphosphate [cytosol]
   Genes: k141_106_11 or k141_167_96 or k141_95_14
   Rhea 51716, 51717; MetaNetX MNXR99155

26. Fatty-acid-CoA thioesterase (hexadecanoate), EC 3.1.2.2, 3.1.2.22
   H2O + Palmitoyl-CoA (n-C16:0CoA) → CoA + H+ + Hexadecanoate (n-C16:0)  (cytosol)
   Genes: k141_135_65
   Rhea 16645, 16646; KEGG R01274; MetaNetX MNXR99131

27. Fatty-acid-CoA ligase (hexadecenoate transport via vectoral Co-A coupling)
   ATP [cytosol] + CoA [cytosol] + H+ [periplasm] + Hexadecenoate (n-C16:1) [periplasm] → AMP [cytosol] + H+ [cytosol] + Hexadecenoyl-CoA (n-C16:1CoA) [cytosol] + Diphosphate [cytosol]
   Genes: k141_106_11 or k141_167_96 or k141_95_14
   MetaNetX MNXR99158

28. Fatty-acid-CoA thioesterase (hexadecenoate)
   H2O + Hexadecenoyl-CoA (n-C16:1CoA) → CoA + H+ + Hexadecenoate (n-C16:1)  (cytosol)
   Genes: k141_135_65
   MetaNetX MNXR99132

29. Fatty-acid-CoA ligase (octadecanoate transport via vectoral Co-A coupling)
   ATP [cytosol] + CoA [cytosol] + H+ [periplasm] + Octadecanoate (n-C18:0) [periplasm] → AMP [cytosol] + H+ [cytosol] + Diphosphate [cytosol] + Stearoyl-CoA (n-C18:0CoA) [cytosol]
   Genes: k141_106_11 or k141_167_96 or k141_95_14
   Rhea 51720, 51721; MetaNetX MNXR99167

30. Fatty-acid-CoA thioesterase (octadecanoate), EC 3.1.2.2
   H2O + Stearoyl-CoA (n-C18:0CoA) → CoA + H+ + Octadecanoate (n-C18:0)  (cytosol)
   Genes: k141_135_65
   Rhea 30139, 30140; KEGG R08174; MetaNetX MNXR99133

31. Fatty-acid-CoA ligase (octadecenoate transport via vectoral Co-A coupling)
   ATP [cytosol] + CoA [cytosol] + H+ [periplasm] + Octadecenoate (n-C18:1) [periplasm] → AMP [cytosol] + H+ [cytosol] + Octadecenoyl-CoA (n-C18:1CoA) [cytosol] + Diphosphate [cytosol]
   Genes: k141_106_11 or k141_167_96 or k141_95_14
   MetaNetX MNXR99173

32. Fatty-acid-CoA thioesterase (octadecenoate)
   H2O + Octadecenoyl-CoA (n-C18:1CoA) → CoA + H+ + Octadecenoate (n-C18:1)  (cytosol)
   Genes: k141_135_65
   MetaNetX MNXR99134

33. Fatty-acid-CoA ligase (hexanoate transport via vectoral Co-A coupling)
   ATP [cytosol] + CoA [cytosol] + H+ [periplasm] + Hexanoate (n-C6:0) [periplasm] → AMP [cytosol] + H+ [cytosol] + Hexanoyl-CoA (n-C6:0CoA) [cytosol] + Diphosphate [cytosol]
   Genes: k141_106_11 or k141_167_96 or k141_95_14
   MetaNetX MNXR99204

34. Fatty-acid-CoA thioesterase (hexanoate)
   H2O + Hexanoyl-CoA (n-C6:0CoA) → CoA + H+ + Hexanoate (n-C6:0)  (cytosol)
   Genes: k141_135_65
   MetaNetX MNXR99139

35. Fatty-acid-CoA ligase (octanoate transport via vectoral Co-A coupling)
   ATP [cytosol] + CoA [cytosol] + H+ [periplasm] + Octanoate (n-C8:0) [periplasm] → AMP [cytosol] + H+ [cytosol] + Octanoyl-CoA (n-C8:0CoA) [cytosol] + Diphosphate [cytosol]
   Genes: k141_106_11 or k141_167_96 or k141_95_14
   Rhea 51824, 51825; MetaNetX MNXR99206

36. Fatty-acid-CoA thioesterase (octanoate)
   H2O + Octanoyl-CoA (n-C8:0CoA) → CoA + H+ + Octanoate (n-C8:0)  (cytosol)
   Genes: k141_135_65
   Rhea 30143, 30144; MetaNetX MNXR99140

37. Glucosamine-1-phosphate N-acetyltransferase, EC 2.3.1.157, 2.3.1.4
   Acetyl-CoA + D-Glucosamine 1-phosphate → N-Acetyl-D-glucosamine 1-phosphate + CoA + H+  (cytosol)
   Genes: k141_67_69
   MetaNetX MNXR99841

38. UDP-N-acetylglucosamine diphosphorylase, EC 2.7.7.23
   N-Acetyl-D-glucosamine 1-phosphate + H+ + UTP → Diphosphate + UDP-N-acetyl-D-glucosamine  (cytosol)
   Genes: k141_67_69
   MetaNetX MNXR105033

39. UDP-N-acetylglucosamine 1-carboxyvinyltransferase, EC 2.5.1.7
   Phosphoenolpyruvate + UDP-N-acetyl-D-glucosamine → Phosphate + UDP-N-acetyl-3-O-(1-carboxyvinyl)-D-glucosamine  (cytosol)
   Genes: k141_154_216
   Rhea 18681, 18682; KEGG R00660; MetaNetX MNXR105032

40. UDP-N-acetylenolpyruvoylglucosamine reductase, EC 1.3.1.98
   H+ + NADPH + UDP-N-acetyl-3-O-(1-carboxyvinyl)-D-glucosamine → NADP+ + UDP-N-acetylmuramate  (cytosol)
   Genes: k141_129_4 or k141_154_7
   Rhea 12248, 12249; KEGG R03192; MetaNetX MNXR141027

41. UDP-N-acetylmuramoyl-L-alanine synthetase, EC 6.3.2.8
   L-Alanine + ATP + UDP-N-acetylmuramate → ADP + H+ + Phosphate + UDP-N-acetylmuramoyl-L-alanine  (cytosol)
   Genes: k141_165_95 or k141_48_48
   Rhea 23372, 23373; KEGG R03193; MetaNetX MNXR141024

42. UDP-N-acetylmuramoyl-L-alanyl-D-glutamate synthetase, EC 6.3.2.9
   ATP + D-Glutamate + UDP-N-acetylmuramoyl-L-alanine → ADP + H+ + Phosphate + UDP-N-acetylmuramoyl-L-alanyl-D-glutamate  (cytosol)
   Genes: k141_48_51
   Rhea 16429, 16430; KEGG R02783; MetaNetX MNXR105038

43. UDP-N-acetylmuramoyl-L-alanyl-D-glutamyl-meso-2,6-diaminopimelate synthetase, EC 6.3.2.13
   Meso-2,6-Diaminoheptanedioate + ATP + UDP-N-acetylmuramoyl-L-alanyl-D-glutamate → ADP + H+ + Phosphate + UDP-N-acetylmuramoyl-L-alanyl-D-gamma-glutamyl-meso-2,6-diaminopimelate  (cytosol)
   Genes: k141_48_54
   MetaNetX MNXR105013

44. UTP-glucose-1-phosphate uridylyltransferase (irreversible), EC 2.7.7.64, 2.7.7.9
   D-Glucose 1-phosphate + H+ + UTP → Diphosphate + UDPglucose  (cytosol)
   Genes: k141_171_26 or k141_174_57
   Rhea 19889, 19890; KEGG R00289; MetaNetX MNXR143121

45. Glutamine-fructose-6-phosphate transaminase, EC 2.6.1.16
   D-Fructose 6-phosphate + L-Glutamine → D-Glucosamine 6-phosphate + L-Glutamate  (cytosol)
   Genes: k141_67_68
   MetaNetX MNXR100107

46. Phosphoglucosamine mutase, EC 5.4.2.10
   D-Glucosamine 1-phosphate ⇌ D-Glucosamine 6-phosphate  (cytosol)
   Genes: k141_154_203
   Rhea 23424, 23425; KEGG R02060; MetaNetX MNXR102526

47. Glutamate racemase, EC 5.1.1.3
   D-Glutamate ⇌ L-Glutamate  (cytosol)
   Genes: k141_25_36
   Rhea 12813, 12814; KEGG R00260; MetaNetX MNXR100288

48. Myo-inositol 1-phosphatase, EC 3.1.3.25
   H2O + 1D-myo-Inositol 1-phosphate → Myo-Inositol + Phosphate  (cytosol)
   Genes: k141_106_257 or k141_165_78
   Rhea 27670, 27671; KEGG R01185; MetaNetX MNXR101570

49. Undecaprenyl-diphosphatase
   H2O + Undecaprenyl diphosphate → H+ + Phosphate + Undecaprenyl phosphate  (cytosol)
   Genes: k141_117_64 or k141_154_90 or k141_57_135
   Rhea 17069, 17070; MetaNetX MNXR105042

50. Undecaprenyl-diphosphatase (periplasm)
   H2O + Undecaprenyl diphosphate → H+ + Phosphate + Undecaprenyl phosphate  (extracellular space)
   Genes: k141_154_90
   Rhea 17069, 17070; MetaNetX MNXR105042

51. GDP-mannose mannosyl hydrolase
   GDP-D-mannose + H2O → GDP + H+ + D-Mannose  (cytosol)
   Genes: k141_35_133
   Rhea 28102, 28103; MetaNetX MNXR100091

52. GDP-mannose phyrophosphatase, EC 3.6.1.-, 3.6.1.21
   GDP-D-mannose + H2O → GMP + 2 H+ + D-Mannose 1-phosphate  (cytosol)
   Genes: k141_106_184
   Rhea 27978, 27979; KEGG R00881; MetaNetX MNXR100092

53. Mannose-1-phosphate guanylyltransferase (GDP), EC 2.7.7.22
   GDP + H+ + D-Mannose 1-phosphate → GDP-D-mannose + Phosphate  (cytosol)
   Genes: k141_101_24 or k141_35_131
   Rhea 12905, 12906; KEGG R00883; MetaNetX MNXR101376